Pseudomonas aeruginosa UCBPP-PA14 Glycans (ccomee/python-file): Alanine, aspartate and glutamate metabolism
Organism: Pseudomonas aeruginosa UCBPP-PA14
6 reactions and 8 genes.

1. Alanine racemase, EC 5.1.1.1
   L-Alanine → D-Alanine  (cytosol)
   Genes: dadX [PA14_69990] or alr [PA14_65110]
   Note: *JAB 07/16/14 - corrected subsystem assignment; JAB 02/18/14 - PA4930 added as isozyme to improve gene essentiality predictions

2. D-alanine-D-alanine ligase (reversible), EC 6.3.2.4
   ATP + 2 D-Alanine → ADP + Phosphate + H+ + Ala-Ala  (cytosol)
   Genes: ddlB [PA14_57320] or ddlA [PA14_09600]
   Note: *JAB 07/16/14 - corrected subsystem assignment; JAB 02/03/14 - Metacyc indicates this direction is favored, removing reversible rxn13802 originally used in recon3

3. L-alanine transaminase, EC 2.6.1.2
   2-Oxoglutarate + L-Alanine → Pyruvate + L-Glutamate  (cytosol)
   Genes: yfbQ [PA14_27500]

4. Glutamate racemase, EC 5.1.1.3
   L-Glutamate → D-Glutamate  (cytosol)
   Genes: murI [PA14_61660]

5. UDP-N-acetylmuramoyl-L-alanine synthetase, EC 6.3.2.8
   ATP + L-Alanine + UDP-MurNAc → ADP + Phosphate + H+ + UDP-N-acetylmuramoyl-L-alanine  (cytosol)
   Genes: murC [PA14_57330]

6. L-aspartase, EC 3.5.1.38, 4.3.1.1
   NH3 + Fumarate → L-Aspartate  (cytosol)
   Genes: aspA [PA14_71650]